Glutamate metabolism in Bacillus mycoides VDM019
Subsystem of AGORA2 Bacillus mycoides VDM019, a genome-scale metabolic model of Bacillus mycoides VDM019, version 2.01. It holds 15 reactions and 29 genes.

reaction | equation | compartment | EC | gene rule | PMID
1-pyrroline-5-carboxylate dehydrogenase | 1-Pyrroline-5-carboxylate + 2 H2O + NAD+ → L-glutamate + H+ + NADH | cytosol | 1.5.1.12 | IKK_RS01130 | -
ATP:L-glutamate 1-phosphotransferase | ATP + L-glutamate + H+ ⇌ ADP + L-Glutamyl 1-phosphate | cytosol | - | WP_002016070.1 or IKK_RS25510 | -
Glutamine Synthetase | ATP + L-glutamate + Ammonium → ADP + L-glutamine + H+ + phosphate | cytosol | 6.3.1.2 | 1053246.3.3519_18.peg | -
L-Glutamine:D-glutamyl-peptide 5-glutamyltransferase | D-Glutamyl-peptide + L-glutamine ⇌ 5-L-Glutamyl-D-glutamyl-peptide + Ammonium | cytosol | - | WP_002066931.1 or IKK_RS18500 | -
glutaminase | L-glutamine + H2O → L-glutamate + Ammonium | cytosol | 1.4.1.13, 1.4.7.1, 3.5.1.2, 3.5.1.38, 4.3.3.6, 6.3.4.2, 6.3.5.2, 6.3.5.4, 6.3.5.5 | 1053246.3.2300.peg or 1053246.3.348.peg | -
Glutamate Decarboxylase | L-glutamate + H+ → 4-Aminobutanoate + CO2 | cytosol | 4.1.1.15 | (WP_016126657.1 or IKK_RS04140) or (WP_016127594.1 or IKK_RS18495 or WP_002128878.1) | -
4-aminobutyrate transaminase | 4-Aminobutanoate + 2-Oxoglutarate → L-glutamate + Succinic semialdehyde | cytosol | 2.6.1.19 | IKK_RS01200 or IKK_RS10580 | -
glutamate dehydrogenase (NAD) | L-glutamate + H2O + NAD+ → 2-Oxoglutarate + H+ + NADH + Ammonium | cytosol | 1.4.1.4 | 1053246.3.1215_6.peg or 1053246.3.1362_6.peg | -
D-alanine transaminase | 2-Oxoglutarate + D-alanine ⇌ D-Glutamate + Pyruvate | cytosol | 2.6.1.21 | (IKK_RS25000 or IKK_RS09810) or (WP_002127212.1 or WP_002184645.1) | -
D-Glutamate hydro-lyase (cyclizing) | D-Glutamate ⇌ 5-Oxo-D-proline + H2O | cytosol | - | WP_002129247.1 or IKK_RS20830 | -
glutamate racemase | D-Glutamate ⇌ L-glutamate | cytosol | 5.1.1.3 | 1053246.3.4380.peg | -
glutamate dehydrogenase (NADP) | L-glutamate + H2O + NADP+ ⇌ 2-Oxoglutarate + H+ + NADPH + Ammonium | cytosol | 1.4.1.4 | 1053246.3.1215_2.peg or 1053246.3.1362_2.peg | -
L-Glutamate:NADP+ oxidoreductase (transaminating) | 2 L-glutamate + NADP+ ⇌ 2-Oxoglutarate + L-glutamine + H+ + NADPH | cytosol | 1.4.1.13 | unknown gene and (IKK_RS01895 or IKK_RS12835) | -
glutamate synthase (NADH2) | 2-Oxoglutarate + L-glutamine + H+ + NADH → 2 L-glutamate + NAD+ | cytosol | 1.4.1.13 | 1053246.3.378_1.peg | -
1-pyrroline-5-carboxylate dehydrogenase | L-Glutamate 5-semialdehyde + H2O + NAD+ → L-glutamate + 2 H+ + NADH | cytosol | 1.5.1.12 | IKK_RS01130 | -